Kiwi (AsaLap/PlantGEMs): Zeatin biosynthesis
Organism: an organism or community that the file does not name
4 reactions and 29 genes.

- Dimethylallyl diphosphate + ATP_c => Isopentenyladenosine-5'-triphosphate + Pyrophosphate_c in the cytosol. ATIPT6 (Arabidopsis thaliana isopentenyltransferase 6); adenylate dimethylallyltransferase  [SP:tr:Q9C6L1_ARATH], encoded by PSR72483 or PSR91157 or PSR88285 or PSS33903 or PSR92684 or PSR86056 or PSS06391 or PSR86056 or PSS06391 or PSR92684 or PSS33903 or PSS33903 or PSR92684 or PSS06391 or PSR86056.
- Dimethylallyl diphosphate + ADP_c => Isopnetenyladenosine-5'-diphosphate + Pyrophosphate_c in the cytosol. ATIPT6 (Arabidopsis thaliana isopentenyltransferase 6); adenylate dimethylallyltransferase  [SP:tr:Q9C6L1_ARATH], encoded by PSR72483 or PSR91157 or PSR88285 or PSS33903 or PSR92684 or PSR86056 or PSS06391 or PSR86056 or PSS06391 or PSR92684 or PSS33903 or PSS33903 or PSR92684 or PSS06391 or PSR86056.
- Zeatin + UDP-glucose => trans-Zeatin-7-beta-D-glucoside + UDP in the cytosol. UGT76C2 (UDP-glucosyl transferase 76C2); UDP-glycosyltransferase/ transferase, transferring glycosyl groups  [SP:sp:CNGT2_ARATH], encoded by PSS32566 or PSS34517 or PSS34515 or PSS34516 or PSS32566.
- Dihydrozeatin + UDP-glucose => Dihydrozeatin-O-glucoside + UDP in the cytosol. ATUGT85A1/UGT85A1 (UDP-GLUCOSYL TRANSFERASE 85A1); UDP-glycosyltransferase/ glucuronosyltransferase/ transferase, transferring glycosyl groups / transferase, transferring hexosyl groups  [SP:sp:COGT2_ARATH], encoded by PSR99870 or PSS02805 or PSS00149 or PSR99872 or PSS26569 or PSS02830 or PSS07864 or PSS00150 or PSS31815 or PSS29221 or PSS26567 or PSS04622 or PSS23628 or PSS32864 or PSS23629 or PSR98471 or PSS04624 or PSS23628 or PSS04622 or PSS32864 or PSS26213 or PSS04624.